Fatty acid synthesis in Salmonella enterica subsp enterica serovar Enteritidis str CDC 2010K 1729
Subsystem of AGORA2 Salmonella enterica subsp enterica serovar Enteritidis str CDC 2010K 1729, a genome-scale metabolic model of Salmonella enterica subsp enterica serovar Enteritidis str CDC 2010K 1729, version 2.01. It holds 127 reactions and 8 genes.

1. 10-methyl-trans-undec-2-enoyl-ACPNAD+ oxidoreductase (A-specific) (EAR10M11x), EC 1.3.1.9
   10-methyl-trans-undec-2-enoyl-ACP + H+ + NADH -> 10-methyl-undecanoyl-ACP + NAD+  (cytosol)
   Genes: SEEE1729_RS34650
   MetaNetX MNXR27722

2. 10-methyl-undecanoyl-ACPmalonyl-[acyl-carrier-protein] C-acyltransferase (decarboxylating) (3OAS10M11), EC 2.3.1.41
   10-methyl-undecanoyl-ACP + H+ + Malonyl-[acyl-carrier protein] -> 12-methyl-3-oxo-tridecanoyl-ACP + acyl carrier protein + CO2  (cytosol)
   Genes: SEEE1729_RS37255 and SEEE1729_RS37235
   MetaNetX MNXR47572

3. 12-methyl-3-oxo-tridecanoyl-ACPNADP+ oxidoreductase (3OAR12M13), EC 1.1.1.100
   12-methyl-3-oxo-tridecanoyl-ACP + H+ + NADPH <-> 12-methyl-3-hydroxy-tridecanoyl-ACP + NADP+  (cytosol)
   Genes: SEEE1729_RS37245
   MetaNetX MNXR27700

4. Fatty-acyl-ACP synthase (n-C14:0ACP), reversed (FAS140ACPrev)
   acyl carrier protein + CO2 + H2O + Myristoyl-ACP (n-C14:0ACP) + 2 NADP+ -> Dodecanoyl-ACP (n-C12:0ACP) + 3 H+ + Malonyl-[acyl-carrier protein] + 2 NADPH  (cytosol)
   MetaNetX MNXR55397

5. 3-oxoacyl-[acyl-carrier-protein] synthase (n-C14:0) (3OAS140), EC 2.3.1.41
   Dodecanoyl-ACP (n-C12:0ACP) + H+ + Malonyl-[acyl-carrier protein] -> 3-Oxotetradecanoyl-[acyl-carrier protein] + acyl carrier protein + CO2  (cytosol)
   Genes: (SEEE1729_RS37235 and SEEE1729_RS37255) or SEEE1729_RS27690
   MetaNetX MNXR81382

6. 3-oxoacyl-[acyl-carrier-protein] reductase (n-C14:0) (3OAR140), EC 1.1.1.100
   3-Oxotetradecanoyl-[acyl-carrier protein] + H+ + NADPH <-> (R)-3-Hydroxytetradecanoyl-[acyl-carrier protein] + NADP+  (cytosol)
   Genes: SEEE1729_RS37245
   MetaNetX MNXR68185

7. 3-hydroxyacyl-[acyl-carrier-protein] dehydratase (n-C14:0) (3HAD140), EC 4.2.1.59
   (R)-3-Hydroxytetradecanoyl-[acyl-carrier protein] -> H2O + trans-Tetradec-2-enoyl-[acyl-carrier protein]  (cytosol)
   MetaNetX MNXR68170

8. enoyl-[acyl-carrier-protein] reductase (NADH) (n-C14:0) (EAR140x), EC 1.3.1.9
   H+ + NADH + trans-Tetradec-2-enoyl-[acyl-carrier protein] -> Myristoyl-ACP (n-C14:0ACP) + NAD+  (cytosol)
   Genes: SEEE1729_RS34650
   MetaNetX MNXR68773

9. 3-oxoacyl-[acyl-carrier-protein] synthase (n-C16:0) (3OAS160), EC 2.3.1.41
   H+ + Malonyl-[acyl-carrier protein] + Myristoyl-ACP (n-C14:0ACP) -> 3-Oxohexadecanoyl-[acyl-carrier protein] + acyl carrier protein + CO2  (cytosol)
   Genes: (SEEE1729_RS37235 and SEEE1729_RS37255) or SEEE1729_RS27690
   MetaNetX MNXR81383

10. 3-oxoacyl-[acyl-carrier-protein] reductase (n-C16:0) (3OAR160), EC 1.1.1.100
   3-Oxohexadecanoyl-[acyl-carrier protein] + H+ + NADPH <-> R-3-hydroxypalmitoyl-[acyl-carrier protein] + NADP+  (cytosol)
   Genes: SEEE1729_RS37245
   MetaNetX MNXR68186

11. 3-hydroxyacyl-[acyl-carrier-protein] dehydratase (n-C16:0) (3HAD160), EC 4.2.1.59
   R-3-hydroxypalmitoyl-[acyl-carrier protein] -> H2O + trans-Hexadec-2-enoyl-[acyl-carrier protein]  (cytosol)
   MetaNetX MNXR68172

12. enoyl-[acyl-carrier-protein] reductase (NADH) (n-C16:0) (EAR160x), EC 1.3.1.9
   H+ + NADH + trans-Hexadec-2-enoyl-[acyl-carrier protein] -> NAD+ + Palmitoyl-ACP (n-C16:0ACP)  (cytosol)
   Genes: SEEE1729_RS34650
   MetaNetX MNXR74372

13. 3-oxoacyl-[acyl-carrier-protein] synthase (n-C18:0) (3OAS180), EC 2.3.1.41
   H+ + Malonyl-[acyl-carrier protein] + Palmitoyl-ACP (n-C16:0ACP) -> 3-Oxooctadecanoyl-[acyl-carrier protein] + acyl carrier protein + CO2  (cytosol)
   Genes: SEEE1729_RS37255 and SEEE1729_RS37235
   MetaNetX MNXR79893

14. 3-oxoacyl-[acyl-carrier-protein] reductase (n-C18:0) (3OAR180), EC 1.1.1.100
   3-Oxooctadecanoyl-[acyl-carrier protein] + H+ + NADPH <-> (R)-3-Hydroxyoctadecanoyl-[acyl-carrier protein] + NADP+  (cytosol)
   Genes: SEEE1729_RS37245
   MetaNetX MNXR27735

15. 3-hydroxyacyl-[acyl-carrier-protein] dehydratase (n-C18:0) (3HAD180), EC 4.2.1.59
   (R)-3-Hydroxyoctadecanoyl-[acyl-carrier protein] -> H2O + trans-octadec-2-enoyl-[acyl-carrier protein]  (cytosol)
   MetaNetX MNXR27736

16. enoyl-[acyl-carrier-protein] reductase (NADH) (n-C18:0) (EAR180x), EC 1.3.1.9
   H+ + NADH + trans-octadec-2-enoyl-[acyl-carrier protein] -> NAD+ + Octadecanoyl-ACP (n-C18:0ACP)  (cytosol)
   Genes: SEEE1729_RS34650
   MetaNetX MNXR27738

17. 3-oxoacyl-[acyl-carrier-protein] synthase (n-C10:0) (3OAS100), EC 2.3.1.41
   H+ + Malonyl-[acyl-carrier protein] + Octanoyl-ACP (n-C8:0ACP) -> 3-Oxodecanoyl-[acyl-carrier protein] + acyl carrier protein + CO2  (cytosol)
   Genes: (SEEE1729_RS37255 and SEEE1729_RS37235) or SEEE1729_RS27690
   MetaNetX MNXR81380

18. 3-oxoacyl-[acyl-carrier-protein] reductase (n-C10:0) (3OAR100), EC 1.1.1.100
   3-Oxodecanoyl-[acyl-carrier protein] + H+ + NADPH <-> (R)-3-Hydroxydecanoyl-[acyl-carrier protein] + NADP+  (cytosol)
   Genes: SEEE1729_RS37245
   MetaNetX MNXR68183

19. 3-hydroxyacyl-[acyl-carrier-protein] dehydratase (n-C10:0) (3HAD100), EC 4.2.1.59
   (R)-3-Hydroxydecanoyl-[acyl-carrier protein] -> H2O + trans-Dec-2-enoyl-[acyl-carrier protein]  (cytosol)
   MetaNetX MNXR68167

20. enoyl-[acyl-carrier-protein] reductase (NADH) (n-C10:0) (EAR100x), EC 1.3.1.9
   H+ + NADH + trans-Dec-2-enoyl-[acyl-carrier protein] -> Decanoyl-ACP (n-C10:0ACP) + NAD+  (cytosol)
   Genes: SEEE1729_RS34650
   MetaNetX MNXR68768

21. 3-oxoacyl-[acyl-carrier-protein] synthase (n-C12:0) (3OAS120), EC 2.3.1.41
   Decanoyl-ACP (n-C10:0ACP) + H+ + Malonyl-[acyl-carrier protein] -> 3-Oxododecanoyl-[acyl-carrier protein] + acyl carrier protein + CO2  (cytosol)
   Genes: (SEEE1729_RS37235 and SEEE1729_RS37255) or SEEE1729_RS27690
   MetaNetX MNXR81381

22. 3-oxoacyl-[acyl-carrier-protein] reductase (n-C12:0) (3OAR120), EC 1.1.1.100
   3-Oxododecanoyl-[acyl-carrier protein] + H+ + NADPH <-> (R)-3-Hydroxydodecanoyl-[acyl-carrier protein] + NADP+  (cytosol)
   Genes: SEEE1729_RS37245
   MetaNetX MNXR68184

23. 3-hydroxyacyl-[acyl-carrier-protein] dehydratase (n-C12:0) (3HAD120), EC 4.2.1.59
   (R)-3-Hydroxydodecanoyl-[acyl-carrier protein] -> H2O + trans-Dodec-2-enoyl-[acyl-carrier protein]  (cytosol)
   MetaNetX MNXR68168

24. enoyl-[acyl-carrier-protein] reductase (NADH) (n-C12:0) (EAR120x), EC 1.3.1.9
   H+ + NADH + trans-Dodec-2-enoyl-[acyl-carrier protein] -> Dodecanoyl-ACP (n-C12:0ACP) + NAD+  (cytosol)
   Genes: SEEE1729_RS34650
   MetaNetX MNXR68770

25. 10-methyl-dodecanoyl-ACPmalonyl-[acyl-carrier-protein] C-acyltransferase (decarboxylating) (3OAS10M12), EC 2.3.1.41
   10-methyl-dodecanoyl-ACP + H+ + Malonyl-[acyl-carrier protein] -> 12-methyl-3-oxo-tetra-decanoyl-ACP + acyl carrier protein + CO2  (cytosol)
   Genes: SEEE1729_RS37255 and SEEE1729_RS37235
   MetaNetX MNXR47558

26. 12-methyl-3-oxo-tetra-decanoyl-ACPNADP+ oxidoreductase (3OAR12M14), EC 1.1.1.100
   12-methyl-3-oxo-tetra-decanoyl-ACP + H+ + NADPH <-> 12-methyl-3-hydroxy-tetra-decanoyl-ACP + NADP+  (cytosol)
   Genes: SEEE1729_RS37245
   MetaNetX MNXR27650

27. 12-methyl-3-hydroxy-tetra-decanoyl-ACP hydro-lyase (3HAD12M14), EC 4.2.1.59
   12-methyl-3-hydroxy-tetra-decanoyl-ACP -> 12-methyl-trans-tetra-dec-2-enoyl-ACP + H2O  (cytosol)
   MetaNetX MNXR27651

28. 12-methyl-trans-tetra-dec-2-enoyl-ACPNAD+ oxidoreductase (A-specific) (EAR12M14x), EC 1.3.1.9
   12-methyl-trans-tetra-dec-2-enoyl-ACP + H+ + NADH -> 12-methyl-tetra-decanoyl-ACP + NAD+  (cytosol)
   Genes: SEEE1729_RS34650
   MetaNetX MNXR27711

29. 12-methyl-tetra-decanoyl-ACPmalonyl-[acyl-carrier-protein] C-acyltransferase (decarboxylating) (3OAS12M14), EC 2.3.1.41
   12-methyl-tetra-decanoyl-ACP + H+ + Malonyl-[acyl-carrier protein] -> 14-methyl-3-oxo-hexa-decanoyl-ACP + acyl carrier protein + CO2  (cytosol)
   Genes: SEEE1729_RS37255 and SEEE1729_RS37235
   MetaNetX MNXR47559

30. 14-methyl-3-oxo-hexa-decanoyl-ACPNADP+ oxidoreductase (3OAR14M16), EC 1.1.1.100
   14-methyl-3-oxo-hexa-decanoyl-ACP + H+ + NADPH <-> 14-methyl-3-hydroxy-hexa-decanoyl-ACP + NADP+  (cytosol)
   Genes: SEEE1729_RS37245
   MetaNetX MNXR27654

31. 14-methyl-3-hydroxy-hexa-decanoyl-ACP hydro-lyase (3HAD14M16), EC 4.2.1.59
   14-methyl-3-hydroxy-hexa-decanoyl-ACP -> 14-methyl-trans-hexa-dec-2-enoyl-ACP + H2O  (cytosol)
   MetaNetX MNXR27655

32. 14-methyl-trans-hexa-dec-2-enoyl-ACPNAD+ oxidoreductase (A-specific) (EAR14M16x), EC 1.3.1.9
   14-methyl-trans-hexa-dec-2-enoyl-ACP + H+ + NADH -> 14-methyl-hexa-decanoyl-ACP + NAD+  (cytosol)
   Genes: SEEE1729_RS34650
   MetaNetX MNXR27712

33. 11-methyl-dodecanoyl-ACPmalonyl-[acyl-carrier-protein] C-acyltransferase (decarboxylating) (3OAS11M12), EC 2.3.1.41
   11-methyl-dodecanoyl-ACP + H+ + Malonyl-[acyl-carrier protein] -> 13-methyl-3-oxo-tetra-decanoyl-ACP + acyl carrier protein + CO2  (cytosol)
   Genes: SEEE1729_RS37235 and SEEE1729_RS37255
   MetaNetX MNXR47565

34. 13-methyl-3-oxo-tetra-decanoyl-ACPNADP+ oxidoreductase (3OAR13M14), EC 1.1.1.100
   13-methyl-3-oxo-tetra-decanoyl-ACP + H+ + NADPH <-> 13-methyl-3-hydroxy-tetra-decanoyl-ACP + NADP+  (cytosol)
   Genes: SEEE1729_RS37245
   MetaNetX MNXR27675

35. 13-methyl-3-hydroxy-tetra-decanoyl-ACP hydro-lyase (3HAD13M14), EC 4.2.1.59
   13-methyl-3-hydroxy-tetra-decanoyl-ACP -> 13-methyl-trans-tetra-dec-2-enoyl-ACP + H2O  (cytosol)
   MetaNetX MNXR27676

36. 13-methyl-trans-tetra-dec-2-enoyl-ACPNAD+ oxidoreductase (A-specific) (EAR13M14x), EC 1.3.1.9
   13-methyl-trans-tetra-dec-2-enoyl-ACP + H+ + NADH -> 13-methyl-tetra-decanoyl-ACP + NAD+  (cytosol)
   Genes: SEEE1729_RS34650
   MetaNetX MNXR27717

37. 13-methyl-tetra-decanoyl-ACPmalonyl-[acyl-carrier-protein] C-acyltransferase (decarboxylating) (3OAS13M14), EC 2.3.1.41
   13-methyl-tetra-decanoyl-ACP + H+ + Malonyl-[acyl-carrier protein] -> 15-methyl-3-oxo-hexa-decanoyl-ACP + acyl carrier protein + CO2  (cytosol)
   Genes: SEEE1729_RS37235 and SEEE1729_RS37255
   MetaNetX MNXR47566

38. 15-methyl-3-oxo-hexa-decanoyl-ACPNADP+ oxidoreductase (3OAR15M16), EC 1.1.1.100
   15-methyl-3-oxo-hexa-decanoyl-ACP + H+ + NADPH <-> 15-methyl-3-hydroxy-hexa-decanoyl-ACP + NADP+  (cytosol)
   Genes: SEEE1729_RS37245
   MetaNetX MNXR27679

39. 15-methyl-3-hydroxy-hexa-decanoyl-ACP hydro-lyase (3HAD15M16), EC 4.2.1.59
   15-methyl-3-hydroxy-hexa-decanoyl-ACP -> 15-methyl-trans-hexa-dec-2-enoyl-ACP + H2O  (cytosol)
   MetaNetX MNXR27680

40. 15-methyl-trans-hexa-dec-2-enoyl-ACPNAD+ oxidoreductase (A-specific) (EAR15M16x), EC 1.3.1.9
   15-methyl-trans-hexa-dec-2-enoyl-ACP + H+ + NADH -> 15-methyl-hexa-decanoyl-ACP + NAD+  (cytosol)
   Genes: SEEE1729_RS34650
   MetaNetX MNXR27718

41. 12-methyl-tridecanoyl-ACPmalonyl-[acyl-carrier-protein] C-acyltransferase (decarboxylating) (3OAS12M13), EC 2.3.1.41
   12-methyl-tridecanoyl-ACP + H+ + Malonyl-[acyl-carrier protein] -> 14-methyl-3-oxo-pentadecanoyl-ACP + acyl carrier protein + CO2  (cytosol)
   Genes: SEEE1729_RS37255 and SEEE1729_RS37235
   MetaNetX MNXR47573

42. 14-methyl-3-oxo-pentadecanoyl-ACPNADP+ oxidoreductase (3OAR14M15), EC 1.1.1.100
   14-methyl-3-oxo-pentadecanoyl-ACP + H+ + NADPH <-> 14-methyl-3-hydroxy-pentadecanoyl-ACP + NADP+  (cytosol)
   Genes: SEEE1729_RS37245
   MetaNetX MNXR27704

43. 2-methylpropionyl-ACPmalonyl-[acyl-carrier-protein] C-acyltransferase (decarboxylating) (3OAS2M3), EC 2.3.1.41
   2-methylpropionyl-ACP,isobutyryl-ACP + H+ + Malonyl-[acyl-carrier protein] -> 4-methyl-3-oxo-pentanoyl-ACP + acyl carrier protein + CO2  (cytosol)
   Genes: SEEE1729_RS37255 and SEEE1729_RS37235
   MetaNetX MNXR47568

44. 4-methyl-3-oxo-pentanoyl-ACPNADP+ oxidoreductase (3OAR4M5), EC 1.1.1.100
   4-methyl-3-oxo-pentanoyl-ACP + H+ + NADPH <-> 4-methyl-3-hydroxy-pentanoyl-ACP + NADP+  (cytosol)
   Genes: SEEE1729_RS37245
   MetaNetX MNXR27684

45. 3-methylbutanoyl-ACPmalonyl-[acyl-carrier-protein] C-acyltransferase (decarboxylating) (3OAS3M4), EC 2.3.1.41
   3-methylbutanoyl-ACP,isovaleryl-ACP + H+ + Malonyl-[acyl-carrier protein] -> 5-methyl-3-oxo-hexanoyl-ACP + acyl carrier protein + CO2  (cytosol)
   Genes: SEEE1729_RS37235 and SEEE1729_RS37255
   MetaNetX MNXR47561

46. 5-methyl-3-oxo-hexanoyl-ACPNADP+ oxidoreductase (3OAR5M6), EC 1.1.1.100
   5-methyl-3-oxo-hexanoyl-ACP + H+ + NADPH <-> 5-methyl-3-hydroxy-hexanoyl-ACP + NADP+  (cytosol)
   Genes: SEEE1729_RS37245
   MetaNetX MNXR27659

47. 5-methyl-3-hydroxy-hexanoyl-ACP hydro-lyase (3HAD5M6), EC 4.2.1.59
   5-methyl-3-hydroxy-hexanoyl-ACP -> 5-methyl-trans-hex-2-enoyl-ACP + H2O  (cytosol)
   MetaNetX MNXR27660

48. 5-methyl-trans-hex-2-enoyl-ACPNAD+ oxidoreductase (A-specific) (EAR5M6x), EC 1.3.1.9
   5-methyl-trans-hex-2-enoyl-ACP + H+ + NADH -> 5-methyl-hexanoyl-ACP + NAD+  (cytosol)
   Genes: SEEE1729_RS34650
   MetaNetX MNXR27713

49. 5-methyl-hexanoyl-ACPmalonyl-[acyl-carrier-protein] C-acyltransferase (decarboxylating) (3OAS5M6), EC 2.3.1.41
   5-methyl-hexanoyl-ACP + H+ + Malonyl-[acyl-carrier protein] -> 7-methyl-3-oxo-octanoyl-ACP + acyl carrier protein + CO2  (cytosol)
   Genes: SEEE1729_RS37235 and SEEE1729_RS37255
   MetaNetX MNXR47562

50. 7-methyl-3-oxo-octanoyl-ACPNADP+ oxidoreductase (3OAR7M8), EC 1.1.1.100
   7-methyl-3-oxo-octanoyl-ACP + H+ + NADPH <-> 7-methyl-3-hydroxy-octanoyl-ACP + NADP+  (cytosol)
   Genes: SEEE1729_RS37245
   MetaNetX MNXR27663

51. 7-methyl-3-hydroxy-octanoyl-ACP hydro-lyase (3HAD7M8), EC 4.2.1.59
   7-methyl-3-hydroxy-octanoyl-ACP -> 7-methyl-trans-oct-2-enoyl-ACP + H2O  (cytosol)
   MetaNetX MNXR27664

52. 7-methyl-trans-oct-2-enoyl-ACPNAD+ oxidoreductase (A-specific) (EAR7M8x), EC 1.3.1.9
   7-methyl-trans-oct-2-enoyl-ACP + H+ + NADH -> 7-methyl-octanoyl-ACP + NAD+  (cytosol)
   Genes: SEEE1729_RS34650
   MetaNetX MNXR27714

53. 7-methyl-octanoyl-ACPmalonyl-[acyl-carrier-protein] C-acyltransferase (decarboxylating) (3OAS7M8), EC 2.3.1.41
   7-methyl-octanoyl-ACP + H+ + Malonyl-[acyl-carrier protein] -> 9-methyl-3-oxo-decanoyl-ACP + acyl carrier protein + CO2  (cytosol)
   Genes: SEEE1729_RS37255 and SEEE1729_RS37235
   MetaNetX MNXR47563

54. 9-methyl-3-oxo-decanoyl-ACPNADP+ oxidoreductase (3OAR9M10), EC 1.1.1.100
   9-methyl-3-oxo-decanoyl-ACP + H+ + NADPH <-> 9-methyl-3-hydroxy-decanoyl-ACP + NADP+  (cytosol)
   Genes: SEEE1729_RS37245
   MetaNetX MNXR27667

55. 9-methyl-3-hydroxy-decanoyl-ACP hydro-lyase (3HAD9M10), EC 4.2.1.59
   9-methyl-3-hydroxy-decanoyl-ACP -> 9-methyl-trans-dec-2-enoyl-ACP + H2O  (cytosol)
   MetaNetX MNXR27668

56. 9-methyl-trans-dec-2-enoyl-ACPNAD+ oxidoreductase (A-specific) (EAR9M10x), EC 1.3.1.9
   9-methyl-trans-dec-2-enoyl-ACP + H+ + NADH -> 9-methyl-decanoyl-ACP + NAD+  (cytosol)
   Genes: SEEE1729_RS34650
   MetaNetX MNXR27715

57. 9-methyl-decanoyl-ACPmalonyl-[acyl-carrier-protein] C-acyltransferase (decarboxylating) (3OAS9M10), EC 2.3.1.41
   9-methyl-decanoyl-ACP + H+ + Malonyl-[acyl-carrier protein] -> 11-methyl-3-oxo-dodecanoyl-ACP + acyl carrier protein + CO2  (cytosol)
   Genes: SEEE1729_RS37235 and SEEE1729_RS37255
   MetaNetX MNXR47564

58. 11-methyl-3-oxo-dodecanoyl-ACPNADP+ oxidoreductase (3OAR11M12), EC 1.1.1.100
   11-methyl-3-oxo-dodecanoyl-ACP + H+ + NADPH <-> 11-methyl-3-hydroxy-dodecanoyl-ACP + NADP+  (cytosol)
   Genes: SEEE1729_RS37245
   MetaNetX MNXR27671

59. 11-methyl-3-hydroxy-dodecanoyl-ACP hydro-lyase (3HAD11M12), EC 4.2.1.59
   11-methyl-3-hydroxy-dodecanoyl-ACP -> 11-methyl-trans-dodec-2-enoyl-ACP + H2O  (cytosol)
   MetaNetX MNXR27672

60. 11-methyl-trans-dodec-2-enoyl-ACPNAD+ oxidoreductase (A-specific) (EAR11M12x), EC 1.3.1.9
   11-methyl-trans-dodec-2-enoyl-ACP + H+ + NADH -> 11-methyl-dodecanoyl-ACP + NAD+  (cytosol)
   Genes: SEEE1729_RS34650
   MetaNetX MNXR27716

61. 4-methyl-3-oxo-hexanoyl-ACPmalonyl-[acyl-carrier-protein] C-acyltransferase (decarboxylating) (3OAS4M3O6), EC 2.3.1.41
   2-methylbutanoyl-ACP,2-methylbutyryl-ACP + H+ + Malonyl-[acyl-carrier protein] -> 4-methyl-3-oxo-hexanoyl-ACP + acyl carrier protein + CO2  (cytosol)
   Genes: SEEE1729_RS37255 and SEEE1729_RS37235
   MetaNetX MNXR47554

62. 4-methyl-3-oxo-hexanoyl-ACPNADP+ oxidoreductase (3OAR4M6), EC 1.1.1.100
   4-methyl-3-oxo-hexanoyl-ACP + H+ + NADPH <-> 4-methyl-3-hydroxy-hexanoyl-ACP + NADP+  (cytosol)
   Genes: SEEE1729_RS37245
   MetaNetX MNXR27634

63. 4-methyl-3-hydroxy-hexanoyl-ACP hydro-lyase (3HAD4M6), EC 4.2.1.59
   4-methyl-3-hydroxy-hexanoyl-ACP -> 4-methyl-trans-hex-2-enoyl-ACP + H2O  (cytosol)
   MetaNetX MNXR27635

64. 4-methyl-trans-hex-2-enoyl-ACPNAD+ oxidoreductase (A-specific) (EAR4M6x), EC 1.3.1.9
   4-methyl-trans-hex-2-enoyl-ACP + H+ + NADH -> 4-methyl-hexanoyl-ACP + NAD+  (cytosol)
   Genes: SEEE1729_RS34650
   MetaNetX MNXR27707

65. 4-methyl-hexanoyl-ACPmalonyl-[acyl-carrier-protein] C-acyltransferase (decarboxylating) (3OAS4M6), EC 2.3.1.41
   4-methyl-hexanoyl-ACP + H+ + Malonyl-[acyl-carrier protein] -> 6-methyl-3-oxo-octanoyl-ACP + acyl carrier protein + CO2  (cytosol)
   Genes: SEEE1729_RS37255 and SEEE1729_RS37235
   MetaNetX MNXR47555

66. 6-methyl-3-oxo-octanoyl-ACPNADP+ oxidoreductase (3OAR6M8), EC 1.1.1.100
   6-methyl-3-oxo-octanoyl-ACP + H+ + NADPH <-> 6-methyl-3-hydroxy-octanoyl-ACP + NADP+  (cytosol)
   Genes: SEEE1729_RS37245
   MetaNetX MNXR27638

67. 6-methyl-3-hydroxy-octanoyl-ACP hydro-lyase (3HAD6M8), EC 4.2.1.59
   6-methyl-3-hydroxy-octanoyl-ACP -> 6-methyl-trans-oct-2-enoyl-ACP + H2O  (cytosol)
   MetaNetX MNXR27639

68. 6-methyl-trans-oct-2-enoyl-ACPNAD+ oxidoreductase (A-specific) (EAR6M8x), EC 1.3.1.9
   6-methyl-trans-oct-2-enoyl-ACP + H+ + NADH -> 6-methyl-octanoyl-ACP + NAD+  (cytosol)
   Genes: SEEE1729_RS34650
   MetaNetX MNXR27708

69. 6-methyl-octanoyl-ACPmalonyl-[acyl-carrier-protein] C-acyltransferase (decarboxylating) (3OAS6M8), EC 2.3.1.41
   6-methyl-octanoyl-ACP + H+ + Malonyl-[acyl-carrier protein] -> 8-methyl-3-oxo-decanoyl-ACP + acyl carrier protein + CO2  (cytosol)
   Genes: SEEE1729_RS37235 and SEEE1729_RS37255
   MetaNetX MNXR47556

70. 8-methyl-3-oxo-decanoyl-ACPNADP+ oxidoreductase (3OAR8M10), EC 1.1.1.100
   8-methyl-3-oxo-decanoyl-ACP + H+ + NADPH <-> 8-methyl-3-hydroxy-decanoyl-ACP + NADP+  (cytosol)
   Genes: SEEE1729_RS37245
   MetaNetX MNXR27642

71. 8-methyl-3-hydroxy-decanoyl-ACP hydro-lyase (3HAD8M10), EC 4.2.1.59
   8-methyl-3-hydroxy-decanoyl-ACP -> 8-methyl-trans-dec-2-enoyl-ACP + H2O  (cytosol)
   MetaNetX MNXR27643

72. 8-methyl-trans-dec-2-enoyl-ACPNAD+ oxidoreductase (A-specific) (EAR8M10x), EC 1.3.1.9
   8-methyl-trans-dec-2-enoyl-ACP + H+ + NADH -> 8-methyl-decanoyl-ACP + NAD+  (cytosol)
   Genes: SEEE1729_RS34650
   MetaNetX MNXR27709

73. 8-methyl-decanoyl-ACPmalonyl-[acyl-carrier-protein] C-acyltransferase (decarboxylating) (3OAS8M10), EC 2.3.1.41
   8-methyl-decanoyl-ACP + H+ + Malonyl-[acyl-carrier protein] -> 10-methyl-3-oxo-dodecanoyl-ACP + acyl carrier protein + CO2  (cytosol)
   Genes: SEEE1729_RS37255 and SEEE1729_RS37235
   MetaNetX MNXR47557

74. 10-methyl-3-oxo-dodecanoyl-ACPNADP+ oxidoreductase (3OAR10M12), EC 1.1.1.100
   10-methyl-3-oxo-dodecanoyl-ACP + H+ + NADPH <-> 10-methyl-3-hydroxy-dodecanoyl-ACP + NADP+  (cytosol)
   Genes: SEEE1729_RS37245
   MetaNetX MNXR27646

75. 10-methyl-3-hydroxy-dodecanoyl-ACP hydro-lyase (3HAD10M12), EC 4.2.1.59
   10-methyl-3-hydroxy-dodecanoyl-ACP -> 10-methyl-trans-dodec-2-enoyl-ACP + H2O  (cytosol)
   MetaNetX MNXR27647

76. 10-methyl-trans-dodec-2-enoyl-ACPNAD+ oxidoreductase (A-specific) (EAR10M12x), EC 1.3.1.9
   10-methyl-trans-dodec-2-enoyl-ACP + H+ + NADH -> 10-methyl-dodecanoyl-ACP + NAD+  (cytosol)
   Genes: SEEE1729_RS34650
   MetaNetX MNXR27710

77. 4-methyl-pentanoyl-ACPmalonyl-[acyl-carrier-protein] C-acyltransferase (decarboxylating) (3OAS4M5), EC 2.3.1.41
   4-methyl-pentanoyl-ACP + H+ + Malonyl-[acyl-carrier protein] -> 6-methyl-3-oxo-heptanoyl-ACP + acyl carrier protein + CO2  (cytosol)
   Genes: SEEE1729_RS37255 and SEEE1729_RS37235
   MetaNetX MNXR47569

78. 6-methyl-3-oxo-heptanoyl-ACPNADP+ oxidoreductase (3OAR6M7), EC 1.1.1.100
   6-methyl-3-oxo-heptanoyl-ACP + H+ + NADPH <-> 6-methyl-3-hydroxy-heptanoyl-ACP + NADP+  (cytosol)
   Genes: SEEE1729_RS37245
   MetaNetX MNXR27688

79. 3-oxoacyl-[acyl-carrier-protein] synthase (n-C6:0) (3OAS60), EC 2.3.1.41
   Butyryl-ACP (n-C4:0ACP) + H+ + Malonyl-[acyl-carrier protein] -> 3-Oxohexanoyl-[acyl-carrier protein] + acyl carrier protein + CO2  (cytosol)
   Genes: (SEEE1729_RS37255 and SEEE1729_RS37235) or SEEE1729_RS27690
   MetaNetX MNXR81385

80. 3-oxoacyl-[acyl-carrier-protein] reductase (n-C6:0) (3OAR60), EC 1.1.1.100
   3-Oxohexanoyl-[acyl-carrier protein] + H+ + NADPH <-> (R)-3-Hydroxyhexanoyl-[acyl-carrier protein] + NADP+  (cytosol)
   Genes: SEEE1729_RS37245
   MetaNetX MNXR68190

81. 3-hydroxyacyl-[acyl-carrier-protein] dehydratase (n-C6:0) (3HAD60), EC 4.2.1.59
   (R)-3-Hydroxyhexanoyl-[acyl-carrier protein] -> H2O + trans-Hex-2-enoyl-[acyl-carrier protein]  (cytosol)
   MetaNetX MNXR68177

82. enoyl-[acyl-carrier-protein] reductase (NADH) (n-C6:0) (EAR60x), EC 1.3.1.9
   H+ + NADH + trans-Hex-2-enoyl-[acyl-carrier protein] -> Hexanoyl-ACP (n-C6:0ACP) + NAD+  (cytosol)
   Genes: SEEE1729_RS34650
   MetaNetX MNXR68780

83. 3-oxoacyl-[acyl-carrier-protein] synthase (n-C8:0) (3OAS80), EC 2.3.1.41
   H+ + Hexanoyl-ACP (n-C6:0ACP) + Malonyl-[acyl-carrier protein] -> 3-Oxooctanoyl-[acyl-carrier protein] + acyl carrier protein + CO2  (cytosol)
   Genes: (SEEE1729_RS37255 and SEEE1729_RS37235) or SEEE1729_RS27690
   MetaNetX MNXR81386

84. 3-oxoacyl-[acyl-carrier-protein] reductase (n-C8:0) (3OAR80), EC 1.1.1.100
   3-Oxooctanoyl-[acyl-carrier protein] + H+ + NADPH <-> (R)-3-Hydroxyoctanoyl-[acyl-carrier protein] + NADP+  (cytosol)
   Genes: SEEE1729_RS37245
   MetaNetX MNXR68191

85. 3-hydroxyacyl-[acyl-carrier-protein] dehydratase (n-C8:0) (3HAD80), EC 4.2.1.59
   (R)-3-Hydroxyoctanoyl-[acyl-carrier protein] -> H2O + trans-Oct-2-enoyl-[acyl-carrier protein]  (cytosol)
   MetaNetX MNXR68178

86. enoyl-[acyl-carrier-protein] reductase (NADH) (n-C8:0) (EAR80x), EC 1.3.1.9
   H+ + NADH + trans-Oct-2-enoyl-[acyl-carrier protein] -> NAD+ + Octanoyl-ACP (n-C8:0ACP)  (cytosol)
   Genes: SEEE1729_RS34650
   MetaNetX MNXR68782

87. 6-methyl-heptanoyl-ACPmalonyl-[acyl-carrier-protein] C-acyltransferase (decarboxylating) (3OAS6M7), EC 2.3.1.41
   6-methyl-heptanoyl-ACP + H+ + Malonyl-[acyl-carrier protein] -> 8-methyl-3-oxo-nonanoyl-ACP + acyl carrier protein + CO2  (cytosol)
   Genes: SEEE1729_RS37255 and SEEE1729_RS37235
   MetaNetX MNXR47570

88. 8-methyl-3-oxo-nonanoyl-ACPNADP+ oxidoreductase (3OAR8M9), EC 1.1.1.100
   8-methyl-3-oxo-nonanoyl-ACP + H+ + NADPH <-> 8-methyl-3-hydroxy-nonanoyl-ACP + NADP+  (cytosol)
   Genes: SEEE1729_RS37245
   MetaNetX MNXR27692

89. 8-methyl-nonanoyl-ACPmalonyl-[acyl-carrier-protein] C-acyltransferase (decarboxylating) (3OAS8M9), EC 2.3.1.41
   8-methyl-nonanoyl-ACP + H+ + Malonyl-[acyl-carrier protein] -> 10-methyl-3-oxo-undecanoyl-ACP + acyl carrier protein + CO2  (cytosol)
   Genes: SEEE1729_RS37255 and SEEE1729_RS37235
   MetaNetX MNXR47571

90. 10-methyl-3-oxo-undecanoyl-ACPNADP+ oxidoreductase (3OAR10M11), EC 1.1.1.100
   10-methyl-3-oxo-undecanoyl-ACP + H+ + NADPH <-> 10-methyl-3-hydroxy-undecanoyl-ACP + NADP+  (cytosol)
   Genes: SEEE1729_RS37245
   MetaNetX MNXR27696

91. beta-ketoacyl-ACP synthase (KAS14), EC 2.3.1.41
   Acetyl-ACP + H+ + Malonyl-[acyl-carrier protein] -> acyl carrier protein + Acetoacetyl-ACP + CO2  (cytosol)
   Genes: (SEEE1729_RS37235 and SEEE1729_RS37255) or SEEE1729_RS27690
   MetaNetX MNXR83172

92. 3-oxoacyl-[acyl-carrier-protein] reductase (n-C4:0) (3OAR40), EC 1.1.1.100
   Acetoacetyl-ACP + H+ + NADPH <-> (3R)-3-Hydroxyacyl-[acyl-carrier protein] + NADP+  (cytosol)
   Genes: SEEE1729_RS37245
   MetaNetX MNXR74285

93. 3-hydroxyacyl-[acyl-carrier-protein] dehydratase (n-C4:0) (3HAD40), EC 4.2.1.59
   (3R)-3-Hydroxyacyl-[acyl-carrier protein] -> But-2-enoyl-[acyl-carrier protein] + H2O  (cytosol)
   MetaNetX MNXR71008

94. enoyl-[acyl-carrier-protein] reductase (NADH) (n-C4:0) (EAR40x), EC 1.3.1.9
   But-2-enoyl-[acyl-carrier protein] + H+ + NADH -> Butyryl-ACP (n-C4:0ACP) + NAD+  (cytosol)
   Genes: SEEE1729_RS34650

95. 12-methyl-trans-tridec-2-enoyl-ACPNAD+ oxidoreductase (A-specific) (EAR12M13x), EC 1.3.1.9
   12-methyl-trans-tridec-2-enoyl-ACP + H+ + NADH -> 12-methyl-tridecanoyl-ACP + NAD+  (cytosol)
   Genes: SEEE1729_RS34650
   MetaNetX MNXR27723

96. 14-methyl-trans-pentadec-2-enoyl-ACPNAD+ oxidoreductase (A-specific) (EAR14M15x), EC 1.3.1.9
   14-methyl-trans-pentadec-2-enoyl-ACP + H+ + NADH -> 14-methyl-pentadecanoyl-ACP + NAD+  (cytosol)
   Genes: SEEE1729_RS34650
   MetaNetX MNXR27724

97. 4-methyl-trans-pent-2-enoyl-ACPNAD+ oxidoreductase (A-specific) (EAR4M5x), EC 1.3.1.9
   4-methyl-trans-pent-2-enoyl-ACP + H+ + NADH -> 4-methyl-pentanoyl-ACP + NAD+  (cytosol)
   Genes: SEEE1729_RS34650
   MetaNetX MNXR27719

98. 6-methyl-trans-hept-2-enoyl-ACPNAD+ oxidoreductase (A-specific) (EAR6M7x), EC 1.3.1.9
   6-methyl-trans-hept-2-enoyl-ACP + H+ + NADH -> 6-methyl-heptanoyl-ACP + NAD+  (cytosol)
   Genes: SEEE1729_RS34650
   MetaNetX MNXR27720

99. 8-methyl-trans-non-2-enoyl-ACPNAD+ oxidoreductase (A-specific) (EAR8M9x), EC 1.3.1.9
   8-methyl-trans-non-2-enoyl-ACP + H+ + NADH -> 8-methyl-nonanoyl-ACP + NAD+  (cytosol)
   Genes: SEEE1729_RS34650
   MetaNetX MNXR27721

100. 3-hydroxyacyl-CoA dehydratase (3-hydroxyisobutyryl-CoA) (ECOAH12), EC 4.2.1.17
   2-Methylprop-2-enoyl-CoA + H2O -> (S)-3-Hydroxyisobutyryl-CoA  (cytosol)
   Genes: SEEE1729_RS24970 or SEEE1729_RS27640
   MetaNetX MNXR32870

101. 2-Methylprop-2-enoyl-CoA (2-Methylbut-2-enoyl-CoA) (ECOAH9), EC 4.2.1.17
   2-methylcrotonoyl-CoA(4-) + H2O <-> (2S,3S)-3-hydroxy-2-methylbutanoyl-CoA(4-)  (cytosol)
   Genes: SEEE1729_RS24970 or SEEE1729_RS27640
   MetaNetX MNXR1873

102. 3-hydroxyacyl-CoA dehydrogenase (2-Methylacetoacetyl-CoA) (HACD9), EC 1.1.1.35
   (2S,3S)-3-hydroxy-2-methylbutanoyl-CoA(4-) + NAD+ <-> 2-methylacetoacetyl-CoA(4-) + H+ + NADH  (cytosol)
   Genes: unknown gene and (SEEE1729_RS27640 or SEEE1729_RS24970)
   MetaNetX MNXR2909

103. Fatty-Acid- Coenzyme A Ligase (Tetradecanoate) (FACOAL140i), EC 6.2.1.3
   ATP + CoA + tetradecanoate (n-C14:0) -> AMP + Diphosphate + Tetradecanoyl-CoA (n-C14:0CoA)  (cytosol)
   Genes: SEEE1729_RS34070

104. C160 Fatty Acid Activation (FACOAL160i), EC 6.2.1.3
   ATP + CoA + Hexadecanoate (n-C16:0) -> AMP + Palmitoyl-CoA (n-C16:0CoA) + Diphosphate  (cytosol)
   Genes: SEEE1729_RS34070

105. Fatty-Acid- Coenzyme A Ligase (Hexadecenoate) (FACOAL161)
   ATP + CoA + Hexadecenoate (n-C16:1) <-> AMP + Hexadecenoyl-CoA (n-C16:1CoA) + Diphosphate  (cytosol)
   Genes: SEEE1729_RS34070
   MetaNetX MNXR99156

106. C180 Fatty Acid Activation (FACOAL180i), EC 6.2.1.3
   ATP + CoA + octadecanoate (n-C18:0) -> AMP + Diphosphate + Stearoyl-CoA (n-C18:0CoA)  (cytosol)
   Genes: SEEE1729_RS34070

107. C181 Fatty Acid Activation (FACOAL181i), EC 6.2.1.3
   ATP + CoA + octadecenoate (n-C18:1) -> AMP + Octadecenoyl-CoA (n-C18:1CoA) + Diphosphate  (cytosol)
   Genes: SEEE1729_RS34070

108. fatty-acid--CoA ligase (ANTEISO15) (FACOALAI15), EC 6.2.1.3
   ATP + CoA + Fatty acid (Anteiso-C15:0) <-> fa4coa,Anteiso-C15:0 CoA Anteisopentadecanoyl-CoA + AMP + Diphosphate  (cytosol)
   Genes: SEEE1729_RS34070
   MetaNetX MNXR27602

109. fatty-acid--CoA ligase (ANTEISO17) (FACOALAI17), EC 6.2.1.3
   ATP + CoA + Fatty acid (Anteiso-C17:0) <-> fa12coa,Anteiso-C17:0 CoA Anteisoheptadecanoyl-CoA + AMP + Diphosphate  (cytosol)
   Genes: SEEE1729_RS34070
   MetaNetX MNXR27605

110. fatty-acid--CoA ligase (ISO14) (FACOALI14), EC 6.2.1.3
   ATP + CoA + Fatty acid (Iso-C14:0) <-> AMP + fa1coa,Iso-C14:0 CoA Isotetradecanoyl-CoA + Diphosphate  (cytosol)
   Genes: SEEE1729_RS34070
   MetaNetX MNXR27601

111. fatty-acid--CoA ligase (ISO15) (FACOALI15), EC 6.2.1.3
   ATP + CoA + Fatty acid (Iso-C15:0) <-> AMP + fa3coa,Iso-C15:0 CoA Isopentadecanoyl-CoA + Diphosphate  (cytosol)
   Genes: SEEE1729_RS34070
   MetaNetX MNXR27603

112. fatty-acid--CoA ligase (ISO16) (FACOALI16), EC 6.2.1.3
   ATP + CoA + Fatty acid (iso-C16:0) <-> AMP + fa6coa,Iso-C16:0 CoA Isohexadecanoyl-CoA + Diphosphate  (cytosol)
   Genes: SEEE1729_RS34070
   MetaNetX MNXR27604

113. fatty-acid--CoA ligase (ISO17) (FACOALI17), EC 6.2.1.3
   ATP + CoA + Fatty acid (Iso-C17:0) <-> AMP + fa11coa, Iso-C17:0 CoA Isoheptadecanoyl-CoA + Diphosphate  (cytosol)
   Genes: SEEE1729_RS34070
   MetaNetX MNXR27606

114. 3-hydroxyacyl-CoA dehydrogenase (acetoacetyl-CoA) (HACD1), EC 1.1.1.35
   Acetoacetyl-CoA + H+ + NADH <-> (S)-3-hydroxybutanoyl-CoA(4-) + NAD+  (cytosol)
   Genes: unknown gene and (SEEE1729_RS27640 or SEEE1729_RS24970)
   MetaNetX MNXR2899

115. 3-hydroxyacyl-CoA dehydratase (3-hydroxybutanoyl-CoA) (ECOAH1), EC 4.2.1.17
   (S)-3-hydroxybutanoyl-CoA(4-) <-> crotonoyl-CoA(4-) + H2O  (cytosol)
   Genes: SEEE1729_RS27640 or SEEE1729_RS24970
   MetaNetX MNXR1863

116. 3-hydroxyacyl-CoA dehydrogenase (3-oxohexanoyl-CoA) (HACD2), EC 1.1.1.35
   3-Oxohexanoyl-CoA + H+ + NADH <-> (S)-3-Hydroxyhexanoyl-CoA + NAD+  (cytosol)
   Genes: unknown gene and (SEEE1729_RS24970 or SEEE1729_RS27640)
   MetaNetX MNXR2901

117. 3-hydroxyacyl-CoA dehydrogenase (3-oxooctanoyl-CoA) (HACD3), EC 1.1.1.35
   3-Oxooctanoyl-CoA + H+ + NADH <-> (S)-3-Hydroxyoctanoyl-CoA + NAD+  (cytosol)
   Genes: (SEEE1729_RS24970 or SEEE1729_RS27640) and unknown gene
   MetaNetX MNXR2902

118. 3-hydroxyacyl-CoA dehydratase (3-hydroxyoctanoyl-CoA) (ECOAH3), EC 4.2.1.17
   (S)-3-Hydroxyoctanoyl-CoA <-> H2O + trans-Oct-2-enoyl-CoA  (cytosol)
   Genes: SEEE1729_RS24970 or SEEE1729_RS27640
   MetaNetX MNXR1867

119. 3-hydroxyacyl-CoA dehydrogenase (3-oxodecanoyl-CoA) (HACD4), EC 1.1.1.35
   3-Oxodecanoyl-CoA + H+ + NADH <-> (S)-3-Hydroxydecanoyl-CoA + NAD+  (cytosol)
   Genes: unknown gene and (SEEE1729_RS27640 or SEEE1729_RS24970)
   MetaNetX MNXR2903

120. 3-hydroxyacyl-CoA dehydratase (3-hydroxydecanoyl-CoA) (ECOAH4), EC 4.2.1.17
   (S)-3-Hydroxydecanoyl-CoA <-> trans-Dec-2-enoyl-CoA + H2O  (cytosol)
   Genes: SEEE1729_RS24970 or SEEE1729_RS27640
   MetaNetX MNXR1868

121. 3-hydroxyacyl-CoA dehydrogenase (3-oxododecanoyl-CoA) (HACD5), EC 1.1.1.35
   3-Oxododecanoyl-CoA + H+ + NADH <-> (S)-3-Hydroxydodecanoyl-CoA + NAD+  (cytosol)
   Genes: (SEEE1729_RS27640 or SEEE1729_RS24970) and unknown gene
   MetaNetX MNXR2904

122. 3-hydroxyacyl-CoA dehydratase (3-hydroxydodecanoyl-CoA) (ECOAH5), EC 4.2.1.17
   (S)-3-Hydroxydodecanoyl-CoA <-> trans-Dodec-2-enoyl-CoA + H2O  (cytosol)
   Genes: SEEE1729_RS24970 or SEEE1729_RS27640
   MetaNetX MNXR1869

123. 3-hydroxyacyl-CoA dehydrogenase (3-oxotetradecanoyl-CoA) (HACD6), EC 1.1.1.35
   3-Oxotetradecanoyl-CoA + H+ + NADH <-> (S)-3-Hydroxytetradecanoyl-CoA + NAD+  (cytosol)
   Genes: unknown gene and (SEEE1729_RS24970 or SEEE1729_RS27640)
   MetaNetX MNXR2905

124. 3-hydroxyacyl-CoA dehydratase (3-hydroxytetradecanoyl-CoA) (ECOAH6), EC 4.2.1.17
   (S)-3-Hydroxytetradecanoyl-CoA <-> H2O + trans-Tetradec-2-enoyl-CoA  (cytosol)
   Genes: SEEE1729_RS27640 or SEEE1729_RS24970
   MetaNetX MNXR1870

125. 3-hydroxyacyl-CoA dehydrogenase (3-oxohexadecanoyl-CoA) (HACD7), EC 1.1.1.35
   3-oxopalmitoyl-CoA(4-) + H+ + NADH <-> (S)-3-Hydroxyhexadecanoyl-CoA + NAD+  (cytosol)
   Genes: (SEEE1729_RS24970 or SEEE1729_RS27640) and unknown gene
   MetaNetX MNXR2906

126. 3-hydroxyacyl-CoA dehydratase (3-hydroxyhexadecanoyl-CoA) (ECOAH7), EC 4.2.1.17
   (S)-3-Hydroxyhexadecanoyl-CoA <-> H2O + trans-Hexadec-2-enoyl-CoA  (cytosol)
   Genes: SEEE1729_RS24970 or SEEE1729_RS27640
   MetaNetX MNXR1871

127. 3-hydroxyadipyl-CoA dehydrogenase (NADH) (HADPCOADH3), EC 1.1.1.35
   (3S)-3-Hydroxyadipyl-CoA + NAD+ -> H+ + NADH + 3-Oxoadipyl-CoA  (cytosol)
   Genes: unknown gene and (SEEE1729_RS24970 or SEEE1729_RS27640)
   MetaNetX MNXR60328

Genes: SEEE1729_RS37245, SEEE1729_RS37255, SEEE1729_RS37235, SEEE1729_RS27690, SEEE1729_RS34650, SEEE1729_RS27640, SEEE1729_RS24970, SEEE1729_RS34070